Fatty acid elongation in Lampropedia cohaerens
Subsystem of 1610491.6 (emmamglass/ProbioticsAndWomensHealth), a genome-scale metabolic model of Lampropedia cohaerens. It holds 15 reactions and 11 genes.
The model file names no subsystems; reactions are grouped by the subsystem or pathway that their identifiers have in BiGG, VMH, KEGG or MetaCyc, so a group may be only a fragment of its pathway.
Gene identifiers with a prefix, such as dac:Daci_3602, appear to be sequence matches in KEGG and can belong to other species.

1. (3R)-3-Hydroxyacyl-CoA:NADP+ oxidoreductase, EC 1.1.1.330, 1.1.1.36
   (R)-3-Hydroxyacyl-CoA + NADP ⇌ 3-Oxoacyl-CoA + NADPH + H+  (cytosol)
   Genes: dac:Daci_3602 or dpy:BA022_03780

2. (3S)-3-Hydroxyacyl-CoA hydro-lyase, EC 4.2.1.-, 4.2.1.134, 4.2.1.17
   (S)-3-Hydroxyacyl-CoA ⇌ trans-2-Enoyl-CoA + H2O  (cytosol)
   Genes: dex:HWD60_13890

3. 3-Hydroxyacyl-Coa Dehydrogenase (C16:0), EC 1.1.1.211, 1.1.1.35
   3-Oxopalmitoyl-CoA + NADH + H+ ⇌ NAD + (S)-3-Hydroxyhexadecanoyl-CoA  (cytosol)
   Genes: amon:H9L24_03350 or cbw:RR42_s3042

4. Enoyl-Coa Hydratase (C16:0), EC 4.2.1.17, 4.2.1.74
   (S)-3-Hydroxyhexadecanoyl-CoA ⇌ H2O + (2E)-Hexadecenoyl-CoA  (cytosol)
   Genes: sals:SLNWT_0723 or dex:HWD60_13890 or vbo:CKY39_28430 or sthr:BXT84_12400

5. 3-Hydroxyacyl-Coa Dehydrogenase (C8:0), EC 1.1.1.211, 1.1.1.35
   3-Oxooctanoyl-CoA + NADH + H+ ⇌ NAD + (S)-Hydroxyoctanoyl-CoA  (cytosol)
   Genes: amon:H9L24_03350 or cbw:RR42_s3042

6. Enoyl-Coa Hydratase (C8:0), EC 4.2.1.17, 4.2.1.74
   (S)-Hydroxyoctanoyl-CoA ⇌ H2O + (2E)-Octenoyl-CoA  (cytosol)
   Genes: sals:SLNWT_0723 or dex:HWD60_13890 or vbo:CKY39_28430 or sthr:BXT84_12400

7. 3-Hydroxyacyl-Coa Dehydrogenase (C10:0), EC 1.1.1.211, 1.1.1.35
   3-Oxodecanoyl-CoA + NADH + H+ ⇌ NAD + (S)-Hydroxydecanoyl-CoA  (cytosol)
   Genes: amon:H9L24_03350 or cbw:RR42_s3042

8. Enoyl-Coa Hydratase (C10:0), EC 4.2.1.17, 4.2.1.74
   (S)-Hydroxydecanoyl-CoA ⇌ H2O + (2E)-Decenoyl-CoA  (cytosol)
   Genes: sals:SLNWT_0723 or dex:HWD60_13890 or vbo:CKY39_28430 or sthr:BXT84_12400

9. 3-Hydroxyacyl-Coa Dehydrogenase (C12:0), EC 1.1.1.211, 1.1.1.35
   3-Oxododecanoyl-CoA + NADH + H+ ⇌ NAD + (S)-3-Hydroxydodecanoyl-CoA  (cytosol)
   Genes: amon:H9L24_03350 or cbw:RR42_s3042

10. Enoyl-Coa Hydratase (C12:0), EC 4.2.1.17, 4.2.1.74
   (S)-3-Hydroxydodecanoyl-CoA ⇌ H2O + (2E)-Dodecenoyl-CoA  (cytosol)
   Genes: sals:SLNWT_0723 or dex:HWD60_13890 or vbo:CKY39_28430 or sthr:BXT84_12400

11. 3-Hydroxyacyl-Coa Dehydrogenase (C14:0), EC 1.1.1.211, 1.1.1.35
   3-Oxotetradecanoyl-CoA + NADH + H+ ⇌ NAD + (S)-3-Hydroxytetradecanoyl-CoA  (cytosol)
   Genes: amon:H9L24_03350 or cbw:RR42_s3042

12. Enoyl-Coa Hydratase (C14:0), EC 4.2.1.17, 4.2.1.74
   (S)-3-Hydroxytetradecanoyl-CoA ⇌ H2O + (2E)-Tetradecenoyl-CoA  (cytosol)
   Genes: sals:SLNWT_0723 or dex:HWD60_13890 or vbo:CKY39_28430 or sthr:BXT84_12400

13. Acetyl-Coa C-Acyltransferase, Putative / 3-Ketoacyl-Coa Thiolase, Putative, EC 2.3.1.16, 2.3.1.9
   Acetyl-CoA + Butyryl-CoA ⇌ CoA + 3-Oxohexanoyl-CoA  (cytosol)
   Genes: melm:C7H73_03870 or cser:CCO03_05495 or hyr:BSY239_2377

14. 3-Hydroxyacyl-Coa Dehydrogenase (C6:0), EC 1.1.1.211, 1.1.1.35
   3-Oxohexanoyl-CoA + NADH + H+ ⇌ NAD + (S)-Hydroxyhexanoyl-CoA  (cytosol)
   Genes: amon:H9L24_03350 or cbw:RR42_s3042

15. Enoyl-Coa Hydratase (C6:0), EC 4.2.1.-, 4.2.1.17, 4.2.1.74
   (S)-Hydroxyhexanoyl-CoA ⇌ H2O + (2E)-Hexenoyl-CoA  (cytosol)
   Genes: sals:SLNWT_0723 or dex:HWD60_13890 or vbo:CKY39_28430 or sthr:BXT84_12400

Genes: dac:Daci_3602, dpy:BA022_03780, sals:SLNWT_0723, dex:HWD60_13890, vbo:CKY39_28430, sthr:BXT84_12400, amon:H9L24_03350, cbw:RR42_s3042, melm:C7H73_03870, cser:CCO03_05495, hyr:BSY239_2377